Cardiolipin Biosynthesis CL(14:0/i-16:0/i-20:0/i-21:0) (SMP0203789)

Organism: Homo sapiens
Category: Metabolic

Summary:
Cardiolipin (CL) is an important component of the inner mitochondrial membrane where it constitutes about 20% of the total lipid composition. It is essential for the optimal function of numerous enzymes that are involved in mitochondrial energy metabolism (Wikipedia). Cardiolipin biosynthesis occurs mainly in the mitochondria, but there also exists an alternative synthesis route for CDP-diacylglycerol that takes place in the endoplasmic reticulum. This second route may supplement this pathway. All membrane-localized enzymes are coloured dark green in the image. First, dihydroxyacetone phosphate (or glycerone phosphate) from glycolysis is used by the cytosolic enzyme glycerol-3-phosphate dehydrogenase [NAD(+)] to synthesize sn-glycerol 3-phosphate. Second, the mitochondrial outer membrane enzyme glycerol-3-phosphate acyltransferase esterifies an acyl-group to the sn-1 position of sn-glycerol 3-phosphate to form 1-acyl-sn-glycerol 3-phosphate (lysophosphatidic acid or LPA). Third, the enzyme 1-acyl-sn-glycerol-3-phosphate acyltransferase converts LPA into phosphatidic acid (PA or 1,2-diacyl-sn-glycerol 3-phosphate) by esterifying an acyl-group to the sn-2 position of the glycerol backbone. PA is then transferred to the inner mitochondrial membrane to continue cardiolipin synthesis. Fourth, magnesium-dependent phosphatidate cytidylyltransferase catalyzes the conversion of PA into CDP-diacylglycerol. Fifth, CDP-diacylglycerol--glycerol-3-phosphate 3-phosphatidyltransferase synthesizes phosphatidylglycerophosphate (PGP). Sixth, phosphatidylglycerophosphatase and protein-tyrosine phosphatase dephosphorylates PGP to form phosphatidylglycerol (PG). Last, cardiolipin synthase catalyzes the synthesis of cardiolipin by transferring a phosphatidyl group from a second CDP-diacylglycerol to PG. It requires a divalent metal cation cofactor.

Proteins:
Glycerol-3-phosphate dehydrogenase [NAD(+)], cytoplasmic (GPD1, P21695); 1-Acyl-sn-glycerol-3-phosphate acyltransferase epsilon (AGPAT5, Q9NUQ2); Phosphatidate cytidylyltransferase 2 (CDS2, O95674); CDP-diacylglycerol--glycerol-3-phosphate 3-phosphatidyltransferase, mitochondrial (PGS1, Q32NB8); Phosphatidylglycerophosphatase and protein-tyrosine phosphatase 1 (PTPMT1, Q8WUK0); Cardiolipin synthase (CRLS1, Q9UJA2); Glycerol-3-phosphate acyltransferase

Genes in the diagram:
GPAM

Metabolites:
CDP-DG(i-20:0/i-21:0); Coenzyme A; Cytidine monophosphate; Cytidine triphosphate; Dihydroxyacetone phosphate; Glycerol 3-phosphate; Hydrogen Ion; Isohexadecanoyl-CoA; LysoPA(14:0/0:0); NAD; NADH; PG(16:0/16:0); Phosphate; Pyrophosphate; Tetradecanoyl-CoA ; Water

Reactions among these elements:
1. Dihydroxyacetone phosphate + NADH => Glycerol 3-phosphate + NAD; catalysed by Glycerol-3-phosphate dehydrogenase [NAD(+)], cytoplasmic (GPD1)
2. Tetradecanoyl-CoA  + Glycerol 3-phosphate => Coenzyme A + LysoPA(14:0/0:0); catalysed by Glycerol-3-phosphate acyltransferase (GPAM), glycerol-3-phosphate acyltransferase

References:
PMID 16678169, PMID 21173190, PMID 22409430, PMID 16460752, PMID 24549054, PMID 7772607, PMID 14702039, PMID 17974005